One subsystem of Path2Models BMID000000140535, a genome-scale metabolic model of Thermotoga maritima (strain ATCC 43589 / MSB8 / DSM 3109 / JCM 10099): 1 reaction and 1 gene.
The model assigns no subsystems; reactions are grouped by the KEGG pathway of their KEGG reaction, so a group may be only a fragment of its pathway. Arrows are two-way because the pipeline did not curate directions.

1. delta2-isopentenyl-diphosphate:tRNA isopentenyltransferase, EC 2.5.1.75, 2.5.1.8
   Dimethylallyl diphosphate + polynucleotide ⇌ diphosphate(3-) + tRNA containing 6-isopentenyladenosine  (intracellular)
   Genes: TM0525

Subsystem: Zeatin biosynthesis